LNT-DEGRADATION in an organism or community that the file does not name
Subsystem of SRR22360828_bin.6 (ParkinsonLab/Chicken_microbiome), a genome-scale metabolic model of an organism or community that the file does not name. It holds 3 reactions and 1 gene.

1. ATP phosphohydrolase (disaccharide-importing) (rxn10833_c0), EC 3.6.3.18
   H2O [cytosol] + ATP [cytosol] + Maltoheptaose [extracellular space] => Phosphate [cytosol] + H+ [cytosol] + ADP [cytosol] + Maltoheptaose [cytosol]
   Genes: k141_34909_1675_755

2. ATP phosphohydrolase (disaccharide-importing) (rxn10839_c0), EC 3.6.3.18
   H2O [cytosol] + ATP [cytosol] + TRHL [extracellular space] => Phosphate [cytosol] + H+ [cytosol] + ADP [cytosol] + TRHL [cytosol]
   Genes: k141_34909_1675_755

3. ATP phosphohydrolase (disaccharide-importing) (rxn18552_c0), EC 3.6.3.18
   H2O [cytosol] + ATP [cytosol] + Stachyose [extracellular space] => Phosphate [cytosol] + H+ [cytosol] + ADP [cytosol] + Stachyose [cytosol]
   Genes: k141_34909_1675_755